Nucleotide metabolism in an organism or community that the file does not name
Subsystem of Model Exported from COBRA Toolbox (emilpaulitz/PCM), a genome-scale metabolic model of an organism or community that the file does not name. It holds 49 reactions and 6 genes.

reaction | equation | compartment | EC | gene rule | PMID
R01083_EXP_1: N6-(1,2-dicarboxyethyl)AMP AMP-lyase (fumarate-forming) | adenylo-succinate -> Adenosine 5-monophosphate + Fumarate | chloroplast | 4.3.2.2 | ATBay_0_1G41660 | -
R00127: ATP:AMP phosphotransferase | Adenosine 5-monophosphate + Adenosine 5-triphosphate -> 2 Adenosine 5-diphosphate | chloroplast | 2.7.4.3 | ATBay_0_5G35570 | -
R00127_REV: ATP:AMP phosphotransferase (reversible) | 2 Adenosine 5-diphosphate -> Adenosine 5-monophosphate + Adenosine 5-triphosphate | chloroplast | 2.7.4.3 | ATBay_0_5G35570 | -
R00181: AMP aminohydrolase | Adenosine 5-monophosphate + H2O, water + H+, proton -> Inosine 5-Monophosphate + Ammonia | chloroplast | - | - | -
R01130: IMP:NAD+ oxidoreductase | H2O, water + H+, proton + Inosine 5-Monophosphate + NAD+ -> NADH + Xanthosine 5'-phosphate | chloroplast | - | - | -
R01130_REV: IMP:NAD+ oxidoreductase (reversible) | NADH + Xanthosine 5'-phosphate -> H2O, water + H+, proton + Inosine 5-Monophosphate + NAD+ | chloroplast | - | - | -
R00087: ATP pyrophosphohydrolase | H2O, water + Adenosine 5-triphosphate -> Adenosine 5-monophosphate + Diphosphate, Pyrophosphate + H+, proton | chloroplast | - | - | -
R00966: UMP:diphosphate phospho-alpha-D-ribosyltransferase | Diphosphate, Pyrophosphate + Uridine 5-phosphate -> 5-Phosphoribosyl 1-pyrophosphate + Uracil | chloroplast | - | ATBay_0_3G49770 | -
R00966_REV: UMP:diphosphate phospho-alpha-D-ribosyltransferase (reversible) | 5-Phosphoribosyl 1-pyrophosphate + Uracil -> Diphosphate, Pyrophosphate + Uridine 5-phosphate | chloroplast | - | ATBay_0_3G49770 | -
R00158: ATP:UMP phosphotransferase | Adenosine 5-triphosphate + Uridine 5-phosphate -> Adenosine 5-diphosphate + Uridine diphosphate | chloroplast | - | ATBay_0_3G27970 | -
R00158_REV: ATP:UMP phosphotransferase (reversible) | Adenosine 5-diphosphate + Uridine diphosphate -> Adenosine 5-triphosphate + Uridine 5-phosphate | chloroplast | - | ATBay_0_3G27970 | -
R00156: ATP:UDP phosphotransferase | Adenosine 5-triphosphate + Uridine diphosphate -> Adenosine 5-diphosphate + Uridine triphosphate | chloroplast | 2.7.4.6 | ATBay_0_5G61880 | -
R00331_REV: ATP:nucleoside-diphosphate phosphotransferase (reversible) | Adenosine 5-diphosphate + Nucleoside triphosphate -> Adenosine 5-triphosphate + H+, proton + NDP | chloroplast | 2.7.4.6 | ATBay_0_5G61880 | -
R00330: ATP:GDP phosphotransferase | Adenosine 5-triphosphate + Guanosine diphosphate -> Adenosine 5-diphosphate + Guanosine triphosphate | chloroplast | 2.7.4.6 | ATBay_0_5G61880 | -
R00332_REV: ATP:GMP phosphotransferase (reversible) | Adenosine 5-diphosphate + 2 H+, proton + Guanosine diphosphate -> Adenosine 5-triphosphate + GMP | chloroplast | - | - | -
R00331: ATP:nucleoside-diphosphate phosphotransferase | Adenosine 5-triphosphate + H+, proton + NDP -> Adenosine 5-diphosphate + Nucleoside triphosphate | chloroplast | 2.7.4.6 | ATBay_0_5G61880 | -
R00512_REV: ATP:CMP phosphotransferase (reversible) | Adenosine 5-diphosphate + CDP -> Adenosine 5-triphosphate + Cytidine 5-monophosphate | chloroplast | - | - | -
R00332: ATP:GMP phosphotransferase | Adenosine 5-triphosphate + GMP -> Adenosine 5-diphosphate + 2 H+, proton + Guanosine diphosphate | chloroplast | - | - | -
R00722_REV: ATP:IDP phosphotransferase (reversible) | Adenosine 5-diphosphate + ITP -> Adenosine 5-triphosphate + H+, proton + IDP | chloroplast | 2.7.4.6 | ATBay_0_5G61880 | -
R00512: ATP:CMP phosphotransferase | Adenosine 5-triphosphate + Cytidine 5-monophosphate -> Adenosine 5-diphosphate + CDP | chloroplast | - | - | -
R01547_REV: ATP:dAMP phosphotransferase (reversible) | Adenosine 5-diphosphate + dADP -> Adenosine 5-triphosphate + dAMP | chloroplast | - | ATBay_0_5G35570 | -
R00570: ATP:CDP phosphotransferase | Adenosine 5-triphosphate + CDP -> Adenosine 5-diphosphate + Cytidine triphosphate | chloroplast | 2.7.4.6 | ATBay_0_5G61880 | -
R02093_REV: ATP:dTDP phosphotransferase (reversible) | Adenosine 5-diphosphate + dTTP -> Adenosine 5-triphosphate + H+, proton + dTDP | chloroplast | - | ATBay_0_5G61880 | -
R00722: ATP:IDP phosphotransferase | Adenosine 5-triphosphate + H+, proton + IDP -> Adenosine 5-diphosphate + ITP | chloroplast | 2.7.4.6 | ATBay_0_5G61880 | -
R02326_REV: ATP:dCDP phosphotransferase (reversible) | Adenosine 5-diphosphate + dCTP -> Adenosine 5-triphosphate + H+, proton + dCDP | chloroplast | - | ATBay_0_5G61880 | -
R01137: ATP:dADP phosphotransferase | Adenosine 5-triphosphate + dADP -> Adenosine 5-diphosphate + dATP | chloroplast | 2.7.4.6 | ATBay_0_5G61880 | -
R02331_REV: ATP:dUDP phosphotransferase (reversible) | Adenosine 5-diphosphate + dUTP -> Adenosine 5-triphosphate + dUDP | chloroplast | - | ATBay_0_5G61880 | -
R01228: ATP:guanosine 5'-phosphotransferase | Adenosine 5-triphosphate + H+, proton + Guanosine -> Adenosine 5-diphosphate + GMP | chloroplast | - | - | -
R03530_REV: ATP:dIDP phosphotransferase (reversible) | Adenosine 5-diphosphate + dITP -> Adenosine 5-triphosphate + H+, proton + dIDP | chloroplast | - | ATBay_0_5G61880 | -
R01230: xanthosine-5'-phosphate:ammonia ligase (AMP-forming) | Adenosine 5-triphosphate + Xanthosine 5'-phosphate + Ammonia -> Adenosine 5-monophosphate + Diphosphate, Pyrophosphate + 2 H+, proton + GMP | chloroplast | - | - | -
R01560: adenosine aminohydrolase | H2O, water + H+, proton + Adenosine -> Inosine + Ammonia | chloroplast | - | - | -
R01770: inosine ribohydrolase | H2O, water + Inosine -> Hypoxanthine + D-Ribose | chloroplast | - | - | -
R01863: inosine:phosphate alpha-D-ribosyltransferase | Orthophosphate + 2 H+, proton + Inosine -> Hypoxanthine + alpha-D-Ribose 1-phosphate | chloroplast | - | - | -
R01561_REV: adenosine:phosphate alpha-D-ribosyltransferase (reversible) | Adenine + alpha-D-Ribose 1-phosphate -> Orthophosphate + 2 H+, proton + Adenosine | chloroplast | - | - | -
R01561: adenosine:phosphate alpha-D-ribosyltransferase | Orthophosphate + 2 H+, proton + Adenosine -> Adenine + alpha-D-Ribose 1-phosphate | chloroplast | - | - | -
R01663: dCMP aminohydrolase | H2O, water + H+, proton + dCMP -> dUMP + Ammonia | chloroplast | - | - | -
R01857: ATP:dGDP phosphotransferase | Adenosine 5-triphosphate + H+, proton + dGDP -> Adenosine 5-diphosphate + dGTP | chloroplast | - | ATBay_0_5G61880 | -
R01878: cytidine aminohydrolase | H2O, water + H+, proton + Cytidine -> Uridine + Ammonia | chloroplast | - | - | -
R02093: ATP:dTDP phosphotransferase | Adenosine 5-triphosphate + H+, proton + dTDP -> Adenosine 5-diphosphate + dTTP | chloroplast | - | ATBay_0_5G61880 | -
R02100: dUTP nucleotidohydrolase | H2O, water + H+, proton + dUTP -> Diphosphate, Pyrophosphate + dUMP | chloroplast | - | - | -
R02147: guanosine:phosphate alpha-D-ribosyltransferase | Orthophosphate + 2 H+, proton + Guanosine -> Guanine + alpha-D-Ribose 1-phosphate | chloroplast | - | - | -
R02326: ATP:dCDP phosphotransferase | Adenosine 5-triphosphate + H+, proton + dCDP -> Adenosine 5-diphosphate + dCTP | chloroplast | - | ATBay_0_5G61880 | -
R02325: dCTP aminohydrolase | H2O, water + dCTP -> 3 H+, proton + dUTP + Ammonia | chloroplast | - | - | -
R02485: deoxycytidine aminohydrolase | H2O, water + H+, proton + Deoxycytidine -> Deoxyuridine + Ammonia | chloroplast | - | - | -
R03530: ATP:dIDP phosphotransferase | Adenosine 5-triphosphate + H+, proton + dIDP -> Adenosine 5-diphosphate + dITP | chloroplast | - | ATBay_0_5G61880 | -
R11635: UTP:formate 2'-oxidoreductase | Formate + Uridine triphosphate + H+, proton -> H2O, water + dUTP + CO2, carbon dioxide | chloroplast | - | - | -
R01547: ATP:dAMP phosphotransferase | Adenosine 5-triphosphate + dAMP -> Adenosine 5-diphosphate + dADP | chloroplast | - | ATBay_0_5G35570 | -
R02331: ATP:dUDP phosphotransferase | Adenosine 5-triphosphate + dUDP -> Adenosine 5-diphosphate + dUTP | chloroplast | - | ATBay_0_5G61880 | -
R01083_EXP_2: N6-(1,2-dicarboxyethyl)AMP AMP-lyase (fumarate-forming) | adenylo-succinate -> Adenosine 5-monophosphate + Fumarate | chloroplast | 4.3.2.2 | ATBay_0_4G25690 | -

Genes: ATBay_0_5G35570, ATBay_0_5G61880, ATBay_0_3G27970, ATBay_0_3G49770, ATBay_0_1G41660, ATBay_0_4G25690